A KEGG organism pathway
Organism: Bradyrhizobium sp. NDS-1 (Prokaryotes > Bacteria > Alphaproteobacteria > Bradyrhizobium)
Projected from a reference pathway through KEGG orthologs, so not all of it need apply to this organism.
Only part of this genome's gene assignments is listed here.

## Reactions
- L-Tyrosine <=> 3-(4-Hydroxyphenyl)pyruvate. L-Tyrosine + 2-Oxoglutarate <=> 3-(4-Hydroxyphenyl)pyruvate + L-Glutamate (R00734, EC 2.6.1.9). Catalysed by histidinol-phosphate aminotransferase: hisC (RX330_04445).

The pathway described above: Novobiocin biosynthesis - Bradyrhizobium sp. NDS-1
KEGG pathway bran00401
Class: Metabolism > Biosynthesis of other secondary metabolites
